One subsystem of 1929999.0 (lanl/friendlyNets), a genome-scale metabolic model of Bacteroides sp. Phil13: 7 reactions and 5 genes.
The model file names no subsystems; reactions are grouped by the subsystem or pathway that their identifiers have in BiGG, VMH, KEGG or MetaCyc, so a group may be only a fragment of its pathway.

1. Biotin:CoA ligase (AMP-forming), EC 6.2.1.11, 6.3.4.10, 6.3.4.11
   BIOT + ATP => PPi + Biotinyl-5-AMP  (cytosol)
   Genes: WP_122141556.1

2. Biotinyl-5'-AMP:apo-[carboxylase] ligase (AMP-forming), EC 6.3.4.10, 6.3.4.11, 6.3.4.15
   Biotinyl-5-AMP + Apo-[carboxylase] <=> AMP + H+ + Holo-[carboxylase]  (cytosol)
   Genes: WP_122141556.1

3. 6-Carboxyhexanoyl-CoA:L-alanine C-carboxyhexanoyltransferase (decarboxylating), EC 2.3.1.47
   Pimeloyl-CoA + L-Alanine + H+ => CoA + CO2 + 8-Amino-7-oxononanoate  (cytosol)
   Genes: WP_122142406.1

4. S-Adenosyl-L-methionine:8-amino-7-oxononanoate aminotransferase, EC 2.6.1.62
   8-Amino-7-oxononanoate + S-Adenosyl-L-methionine <=> 7-8-Diaminononanoate + S-Adenosyl-4-methylthio-2-oxobutanoate  (cytosol)
   Genes: WP_122142405.1

5. 7,8-Diaminononanoate:carbon-dioxide cyclo-ligase, EC 6.3.3.3
   ATP + CO2 + 7-8-Diaminononanoate => Dethiobiotin + ADP + Phosphate + 3 H+  (cytosol)
   Genes: WP_122142408.1

6. pimelyl-[acyl-carrier protein] methyl ester hydrolase, EC 3.1.1.85
   O-[S-(6-methoxycarbonylhexanoyl)pantetheine-4'-phosphoryl]-L-serine(1-) residue + H2O <=> Methanol + 7-Hydroxy-7-oxoheptanoyl-[acyl-carrier protein]  (cytosol)
   Genes: WP_122142407.1

7. RXN-11484, EC 2.3.1.47
   L-Alanine + H+ + 7-Hydroxy-7-oxoheptanoyl-[acyl-carrier protein] => CO2 + 8-Amino-7-oxononanoate + ACP  (cytosol)
   Genes: WP_122142406.1

Genes: WP_122141556.1, WP_122142405.1, WP_122142408.1, WP_122142406.1, WP_122142407.1

Subsystem: Biotin metabolism